One subsystem of Generated by getModelFromHomology using iCre (pramotec/GSMN_chlamy), a genome-scale metabolic model of an organism or community that the file does not name: 12 reactions and 19 genes.

- Malonyl-CoA + Palmitoyl-CoA (n-C16:0CoA) => 3-Oxooctadecanoyl-CoA + CO2 + CoA in the cytosol. 3-oxoacyl-CoA synthase (18:0) (EC 2.3.1.199), encoded by g7353.t1 or g13298.t1 or g13891.t1 or g5666.t1 or g6113.t1 or g7353.t1 or g13298.t1 or g13891.t1 or g5666.t1 or g6113.t1 or g7047.t1 or g7353.t1 or g13298.t1 or g13891.t1 or g5666.t1 or g6113.t1 or g13298.t1 or g13891.t1 or g5666.t1 or g6113.t1 or g7353.t1. Included by getModelFromHomology
- 3-Oxooctadecanoyl-CoA + H+ + NADPH => 3-Hydroxyoctadecanoyl-CoA + NADP+ in the cytosol. 3-oxoacyl-CoA reductase (18:0) (EC 1.1.1.330), encoded by g431.t1 or g17123.t1 or g5865.t1. Included by getModelFromHomology
- 3-Hydroxyoctadecanoyl-CoA => H2O + (2E)-Octadecenoyl-CoA in the cytosol. 3-hydroxyacyl-CoA dehydratase (18:1(2E)) (EC 4.2.1.134, 4.2.1.17), encoded by g7944.t1. Included by getModelFromHomology
- H+ + NADPH + (2E)-Octadecenoyl-CoA => NADP+ + Stearoyl-CoA (n-C18:0CoA) in the cytosol. trans-2-enoyl-CoA reductase (18:0) (NADPH) (EC 1.3.1, 1.3.1.38, 1.3.1.93), encoded by g5629.t1. Included by getModelFromHomology
- 2 Ferrocytochrome b5 + 2 H+ + O2 + Stearoyl-CoA (n-C18:0CoA) => 2 Ferricytochrome b5 + 2 H2O + (9Z)-octadecenoyl-coa in the cytosol. stearoyl-CoA delta9-desaturase (EC 1.14.19.1), encoded by g803.t1 or g803.t1 or g6693.t1 or g4806.t1 or g4807.t1 or g4808.t1. Included by getModelFromHomology
- H2O + (9Z)-octadecenoyl-coa => CoA + H+ + octadecenoate (18:1(9Z)) in the cytosol. fatty-acyl-CoA hydrolase (18:1(9Z)), encoded by g14203.t1 or g4203.t1 or g2412.t1 or g4203.t1. Included by getModelFromHomology
- H2O + Stearoyl-CoA (n-C18:0CoA) => CoA + H+ + octadecanoate (n-C18:0) in the cytosol. stearoyl-CoA hydrolase (EC 3.1.2.2), encoded by g14203.t1 or g4203.t1 or g2412.t1 or g4203.t1. Included by getModelFromHomology
- H2O + Palmitoyl-CoA (n-C16:0CoA) => CoA + H+ + Hexadecanoate (n-C16:0) in the cytosol. palmitoyl-CoA hydrolase (16:0) (EC 3.1.2.2, 3.1.2.22), encoded by g14203.t1 or g4203.t1 or g2412.t1 or g4203.t1. Included by getModelFromHomology
- H2O + linoleic coenzyme A => CoA + H+ + linoleic acid (all cis C18:2) n-6 in the cytosol. linoleoyl-CoA hydrolase (18:2(9Z,12Z)) (EC 3.1.2, 3.1.2.2), encoded by g14203.t1 or g4203.t1 or g2412.t1 or g4203.t1. Included by getModelFromHomology
- H2O + alpha-Linolenoyl-CoA => CoA + H+ + alpha-Linolenic acid, C18:3, n-3 in the cytosol. alpha-Linolenoyl-CoA hydrolase (18:3(9Z,12Z,15Z)) (EC 3.1.2.2), encoded by g14203.t1 or g4203.t1 or g2412.t1 or g4203.t1. Included by getModelFromHomology
- H+ + linoleic coenzyme A + NADH + O2 => 2 H2O + gamma-linolenoyl-CoA + NAD+ in the cytosol. Linoleoyl-CoA, hydrogen-donor:oxygen oxidoreductase, encoded by g14203.t1 or g4203.t1 or g2412.t1 or g4203.t1. Included by getModelFromHomology
- H2O + gamma-linolenoyl-CoA => CoA + H+ + gamma-linolenic acid in the cytosol. gamma-Linolenoyl-CoA hydrolase (18:3(6Z,9Z,12Z)) (EC 3.1.2.2), encoded by g14203.t1 or g4203.t1 or g2412.t1 or g4203.t1. Included by getModelFromHomology

Subsystem: Biosynthesis of unsaturated fatty acids